De Novo Triacylglycerol Biosynthesis TG(16:0/22:2(13Z,16Z)/20:2(11Z,14Z)) (SMP0032823, PW033723)

Organism: Homo sapiens
Category: Metabolic

Summary
A triglyceride (TG, triacylglycerol, TAG, or triacylglyceride) is an ester derived from glycerol and three fatty acids. Triglycerides are the main constituents of body fat in humans and other animals, as well as vegetable fat. They are also present in the blood to enable the bidirectional transference of adipose fat and blood glucose from the liver, and are a major component of human skin oils. (Wikipedia) De novo biosynthesis of triglycerides is also known as the phosphatidic acid pathway, and it is mainly associated with the liver and adipose tissue. All membrane-localized enzymes are coloured dark green in the image. First, dihydroxyacetone phosphate (or glycerone phosphate) from glycolysis is used by the cytosolic enzyme glycerol-3-phosphate dehydrogenase [NAD(+)] to synthesize sn-glycerol 3-phosphate. Second, the mitochondrial outer membrane enzyme glycerol-3-phosphate acyltransferase esterifies an acyl-group to the sn-1 position of sn-glycerol 3-phosphate to form 1-acyl-sn-glycerol 3-phosphate (lysophosphatidic acid or LPA). The next three steps are localized to the endoplasmic reticulum membrane. The enzyme 1-acyl-sn-glycerol-3-phosphate acyltransferase converts LPA into phosphatidic acid (1,2-diacyl-sn-glycerol 3-phosphate) by esterifying an acyl-group to the sn-2 position of the glycerol backbone. Next, magnesium-dependent phosphatidate phosphatase catalyzes the conversion of phosphatidic acid into diacylglycerol. Last, the enzyme diacylglycerol O-acyltransferase synthesizes triacylglycerol from diacylglycerol and a fatty acyl-CoA.

Steps
1. NADH + Dihydroxyacetone phosphate + Hydrogen Ion => NAD + Glycerol 3-phosphate; catalysed by Glycerol-3-phosphate dehydrogenase [NAD(+)], cytoplasmic (GPD1)
2. Palmityl-CoA + Glycerol 3-phosphate => Coenzyme A + LPA(16:0/0:0); catalysed by Glycerol-3-phosphate acyltransferase 1, mitochondrial (GPAM)
3. LPA(16:0/0:0) + Docosadienoyl-CoA => Coenzyme A + PA(16:0/22:2(13Z,16Z)); catalysed by 1-acyl-sn-glycerol-3-phosphate acyltransferase alpha (AGPAT1)
4. PA(16:0/22:2(13Z,16Z)) + Water => DG(16:0/22:2(13Z,16Z)/0:0) + Phosphate; catalysed by Phosphatidate phosphatase LPIN1 (LPIN1)
5. DG(16:0/22:2(13Z,16Z)/0:0) + Eicosadienoyl-CoA => Coenzyme A + TG(16:0/22:2(13Z,16Z)/20:2(11Z,14Z)); catalysed by Diacylglycerol O-acyltransferase 1 (DGAT1)

Linked pathways
Glycolysis via Dihydroxyacetone phosphate

Proteins
Glycerol-3-phosphate acyltransferase 1, mitochondrial (GPAM, Q9HCL2); Glycerol-3-phosphate dehydrogenase [NAD(+)], cytoplasmic (GPD1, P21695); 1-acyl-sn-glycerol-3-phosphate acyltransferase alpha (AGPAT1, Q99943); Diacylglycerol O-acyltransferase 1 (DGAT1, O75907); Phosphatidate phosphatase LPIN1 (LPIN1, Q14693)

Metabolites
Coenzyme A; DG(16:0/22:2(13Z,16Z)/0:0); Dihydroxyacetone phosphate; Docosadienoyl-CoA; Eicosadienoyl-CoA; Glycerol 3-phosphate; Hydrogen Ion; LPA(16:0/0:0); NAD; NADH; PA(16:0/22:2(13Z,16Z)); Palmityl-CoA; Phosphate; TG(16:0/22:2(13Z,16Z)/20:2(11Z,14Z)); Water

References
PMID 18238778, PMID 21873652, PMID 16214399, PMID 8944226, PMID 24549054, PMID 7772607, PMID 14702039, PMID 17974005